Pathway: Fatty acid metabolism - Pseudoleptotrichia goodfellowii
KEGG pathway lgo01212
Organism: Pseudoleptotrichia goodfellowii (Prokaryotes > Bacteria > Fusobacteriota > Pseudoleptotrichia)
Projected from a reference pathway through KEGG orthologs, so not all of it need apply to this organism.
Class: Pathway map

Fatty acid biosynthesis, elongation (module M00083, complete in this genome)
1) Acetyl-[acyl-carrier protein] + Malonyl-[acyl-carrier protein] => Acetoacetyl-[acp]. Acetyl-[acyl-carrier protein] + Malonyl-[acyl-carrier protein] <=> Acetoacetyl-[acp] + CO2 + Acyl-carrier protein (R04355, EC 2.3.1.179). Catalysed by 3-oxoacyl-[acyl-carrier-protein] synthase II: JCM16774_1341.
2) Acetoacetyl-[acp] => (3R)-3-Hydroxybutanoyl-[acyl-carrier protein]. (3R)-3-Hydroxybutanoyl-[acyl-carrier protein] + NADP+ <=> Acetoacetyl-[acp] + NADPH + H+ (R04533, EC 1.1.1.100). Catalysed by 3-oxoacyl-[acyl-carrier protein] reductase: JCM16774_0638.
3) (3R)-3-Hydroxybutanoyl-[acyl-carrier protein] => But-2-enoyl-[acyl-carrier protein]. (3R)-3-Hydroxybutanoyl-[acyl-carrier protein] <=> But-2-enoyl-[acyl-carrier protein] + H2O (R04428, EC 4.2.1.59). Catalysed by 3-hydroxyacyl-[acyl-carrier-protein] dehydratase: JCM16774_1167.
4) But-2-enoyl-[acyl-carrier protein] => Butyryl-[acp]. Butyryl-[acp] + NAD+ <=> But-2-enoyl-[acyl-carrier protein] + NADH + H+ (R04429, EC 1.3.1.9). Catalysed by enoyl-[acyl-carrier protein] reductase / trans-2-enoyl-CoA reductase (NAD+): JCM16774_1223.
5) Butyryl-[acp] + Malonyl-[acyl-carrier protein] => 3-Oxohexanoyl-[acp]. Butyryl-[acp] + Malonyl-[acyl-carrier protein] <=> 3-Oxohexanoyl-[acp] + CO2 + Acyl-carrier protein (R04952, EC 2.3.1.179). Catalysed by 3-oxoacyl-[acyl-carrier-protein] synthase II: JCM16774_1341.
6) 3-Oxohexanoyl-[acp] => (3R)-3-Hydroxyhexanoyl-[acyl-carrier protein]. (3R)-3-Hydroxyhexanoyl-[acyl-carrier protein] + NADP+ <=> 3-Oxohexanoyl-[acp] + NADPH + H+ (R04953, EC 1.1.1.100). Catalysed by 3-oxoacyl-[acyl-carrier protein] reductase: JCM16774_0638.
7) (3R)-3-Hydroxyhexanoyl-[acyl-carrier protein] => trans-Hex-2-enoyl-[acp]. (3R)-3-Hydroxyhexanoyl-[acyl-carrier protein] <=> trans-Hex-2-enoyl-[acp] + H2O (R04954, EC 4.2.1.59). Catalysed by 3-hydroxyacyl-[acyl-carrier-protein] dehydratase: JCM16774_1167.
8) trans-Hex-2-enoyl-[acp] => Hexanoyl-[acp]. Hexanoyl-[acp] + NAD+ <=> trans-Hex-2-enoyl-[acp] + NADH + H+ (R04955, EC 1.3.1.9). Catalysed by enoyl-[acyl-carrier protein] reductase / trans-2-enoyl-CoA reductase (NAD+): JCM16774_1223.
9) Hexanoyl-[acp] + Malonyl-[acyl-carrier protein] => 3-Oxooctanoyl-[acp]. Hexanoyl-[acp] + Malonyl-[acyl-carrier protein] <=> 3-Oxooctanoyl-[acp] + CO2 + Acyl-carrier protein (R04957, EC 2.3.1.179). Catalysed by 3-oxoacyl-[acyl-carrier-protein] synthase II: JCM16774_1341.
10) 3-Oxooctanoyl-[acp] => (3R)-3-Hydroxyoctanoyl-[acyl-carrier protein]. (3R)-3-Hydroxyoctanoyl-[acyl-carrier protein] + NADP+ <=> 3-Oxooctanoyl-[acp] + NADPH + H+ (R04536, EC 1.1.1.100). Catalysed by 3-oxoacyl-[acyl-carrier protein] reductase: JCM16774_0638.
11) (3R)-3-Hydroxyoctanoyl-[acyl-carrier protein] => trans-Oct-2-enoyl-[acp]. (3R)-3-Hydroxyoctanoyl-[acyl-carrier protein] <=> trans-Oct-2-enoyl-[acp] + H2O (R04537, EC 4.2.1.59). Catalysed by 3-hydroxyacyl-[acyl-carrier-protein] dehydratase: JCM16774_1167.
12) trans-Oct-2-enoyl-[acp] => Octanoyl-[acp]. Octanoyl-[acp] + NAD+ <=> trans-Oct-2-enoyl-[acp] + NADH + H+ (R04958, EC 1.3.1.9). Catalysed by enoyl-[acyl-carrier protein] reductase / trans-2-enoyl-CoA reductase (NAD+): JCM16774_1223.
13) Octanoyl-[acp] + Malonyl-[acyl-carrier protein] => 3-Oxodecanoyl-[acp]. Octanoyl-[acp] + Malonyl-[acyl-carrier protein] <=> 3-Oxodecanoyl-[acp] + CO2 + Acyl-carrier protein (R04960, EC 2.3.1.179). Catalysed by 3-oxoacyl-[acyl-carrier-protein] synthase II: JCM16774_1341.
14) 3-Oxodecanoyl-[acp] => (3R)-3-Hydroxydecanoyl-[acyl-carrier protein]. (3R)-3-Hydroxydecanoyl-[acyl-carrier protein] + NADP+ <=> 3-Oxodecanoyl-[acp] + NADPH (R04534, EC 1.1.1.100). Catalysed by 3-oxoacyl-[acyl-carrier protein] reductase: JCM16774_0638.
15) (3R)-3-Hydroxydecanoyl-[acyl-carrier protein] => trans-Dec-2-enoyl-[acp]. (3R)-3-Hydroxydecanoyl-[acyl-carrier protein] <=> trans-Dec-2-enoyl-[acp] + H2O (R04535, EC 4.2.1.59). Catalysed by 3-hydroxyacyl-[acyl-carrier-protein] dehydratase: JCM16774_1167.
16) trans-Dec-2-enoyl-[acp] => Decanoyl-[acp]. Decanoyl-[acp] + NAD+ <=> trans-Dec-2-enoyl-[acp] + NADH + H+ (R04961, EC 1.3.1.9). Catalysed by enoyl-[acyl-carrier protein] reductase / trans-2-enoyl-CoA reductase (NAD+): JCM16774_1223.
17) Decanoyl-[acp] + Malonyl-[acyl-carrier protein] => 3-Oxododecanoyl-[acp]. Decanoyl-[acp] + Malonyl-[acyl-carrier protein] <=> 3-Oxododecanoyl-[acp] + CO2 + Acyl-carrier protein (R04963, EC 2.3.1.179). Catalysed by 3-oxoacyl-[acyl-carrier-protein] synthase II: JCM16774_1341.
18) 3-Oxododecanoyl-[acp] => (3R)-3-Hydroxydodecanoyl-[acyl-carrier protein]. (3R)-3-Hydroxydodecanoyl-[acyl-carrier protein] + NADP+ <=> 3-Oxododecanoyl-[acp] + NADPH + H+ (R04964, EC 1.1.1.100). Catalysed by 3-oxoacyl-[acyl-carrier protein] reductase: JCM16774_0638.
19) (3R)-3-Hydroxydodecanoyl-[acyl-carrier protein] => trans-Dodec-2-enoyl-[acp]. (3R)-3-Hydroxydodecanoyl-[acyl-carrier protein] <=> trans-Dodec-2-enoyl-[acp] + H2O (R04965, EC 4.2.1.59). Catalysed by 3-hydroxyacyl-[acyl-carrier-protein] dehydratase: JCM16774_1167.
20) trans-Dodec-2-enoyl-[acp] => Dodecanoyl-[acyl-carrier protein]. Dodecanoyl-[acyl-carrier protein] + NAD+ <=> trans-Dodec-2-enoyl-[acp] + NADH + H+ (R04724, EC 1.3.1.9). Catalysed by enoyl-[acyl-carrier protein] reductase / trans-2-enoyl-CoA reductase (NAD+): JCM16774_1223.
21) Dodecanoyl-[acyl-carrier protein] + Malonyl-[acyl-carrier protein] => 3-Oxotetradecanoyl-[acp]. Dodecanoyl-[acyl-carrier protein] + Malonyl-[acyl-carrier protein] <=> 3-Oxotetradecanoyl-[acp] + CO2 + Acyl-carrier protein (R04726, EC 2.3.1.179). Catalysed by 3-oxoacyl-[acyl-carrier-protein] synthase II: JCM16774_1341.
22) 3-Oxotetradecanoyl-[acp] => (3R)-3-Hydroxytetradecanoyl-[acyl-carrier protein]. (3R)-3-Hydroxytetradecanoyl-[acyl-carrier protein] + NADP+ <=> 3-Oxotetradecanoyl-[acp] + NADPH + H+ (R04566, EC 1.1.1.100). Catalysed by 3-oxoacyl-[acyl-carrier protein] reductase: JCM16774_0638.
23) (3R)-3-Hydroxytetradecanoyl-[acyl-carrier protein] => trans-Tetradec-2-enoyl-[acp]. (3R)-3-Hydroxytetradecanoyl-[acyl-carrier protein] <=> trans-Tetradec-2-enoyl-[acp] + H2O (R04568, EC 4.2.1.59). Catalysed by 3-hydroxyacyl-[acyl-carrier-protein] dehydratase: JCM16774_1167.
24) trans-Tetradec-2-enoyl-[acp] => Tetradecanoyl-[acp]. Tetradecanoyl-[acp] + NAD+ <=> trans-Tetradec-2-enoyl-[acp] + NADH + H+ (R04966, EC 1.3.1.9). Catalysed by enoyl-[acyl-carrier protein] reductase / trans-2-enoyl-CoA reductase (NAD+): JCM16774_1223.
25) Tetradecanoyl-[acp] + Malonyl-[acyl-carrier protein] => 3-Oxohexadecanoyl-[acp]. Tetradecanoyl-[acp] + Malonyl-[acyl-carrier protein] <=> 3-Oxohexadecanoyl-[acp] + CO2 + Acyl-carrier protein (R04968, EC 2.3.1.179). Catalysed by 3-oxoacyl-[acyl-carrier-protein] synthase II: JCM16774_1341.
26) 3-Oxohexadecanoyl-[acp] => (3R)-3-Hydroxypalmitoyl-[acyl-carrier protein]. (3R)-3-Hydroxypalmitoyl-[acyl-carrier protein] + NADP+ <=> 3-Oxohexadecanoyl-[acp] + NADPH + H+ (R04543, EC 1.1.1.100). Catalysed by 3-oxoacyl-[acyl-carrier protein] reductase: JCM16774_0638.
27) (3R)-3-Hydroxypalmitoyl-[acyl-carrier protein] => trans-Hexadec-2-enoyl-[acp]. (3R)-3-Hydroxypalmitoyl-[acyl-carrier protein] <=> trans-Hexadec-2-enoyl-[acp] + H2O (R04544, EC 4.2.1.59). Catalysed by 3-hydroxyacyl-[acyl-carrier-protein] dehydratase: JCM16774_1167.
28) trans-Hexadec-2-enoyl-[acp] => Hexadecanoyl-[acp]. Hexadecanoyl-[acp] + NAD+ <=> trans-Hexadec-2-enoyl-[acp] + NADH + H+ (R04969, EC 1.3.1.9). Catalysed by enoyl-[acyl-carrier protein] reductase / trans-2-enoyl-CoA reductase (NAD+): JCM16774_1223.

Fatty acid biosynthesis, initiation (module M00082, complete in this genome)
1) Acetyl-CoA => Malonyl-CoA. ATP + Acetyl-CoA + HCO3- <=> ADP + Orthophosphate + Malonyl-CoA (R00742, EC 6.4.1.2). Catalysed by acetyl-CoA carboxylase, biotin carboxylase subunit: JCM16774_2062; acetyl-CoA carboxylase carboxyl transferase subunit alpha: JCM16774_0777; acetyl-CoA carboxylase carboxyl transferase subunit beta: JCM16774_0776; acetyl-CoA carboxylase biotin carboxyl carrier protein: JCM16774_0195.
2) Malonyl-CoA => Malonyl-[acyl-carrier protein]. Malonyl-CoA + Acyl-carrier protein <=> CoA + Malonyl-[acyl-carrier protein] (R01626, EC 2.3.1.39). Catalysed by [acyl-carrier-protein] S-malonyltransferase: JCM16774_1343.
3) From the substrate of step 1: Acetyl-CoA => Acetyl-[acyl-carrier protein]. Reaction R01624. No gene is listed for this step.
4) Acetyl-[acyl-carrier protein] + Malonyl-[acyl-carrier protein] => Acetoacetyl-[acp]. Reaction R04355 (JCM16774_1341), as in step 1 of module M00083.
- Alternative to steps 3-4: Acetyl-CoA + Malonyl-[acyl-carrier protein] => Acetoacetyl-[acp]. Acetyl-CoA + Malonyl-[acyl-carrier protein] <=> Acetoacetyl-[acp] + CoA + CO2 (R10707, EC 2.3.1.180). Catalysed by 3-oxoacyl-[acyl-carrier-protein] synthase III: JCM16774_1345, JCM16774_1410.

Further reactions
- Hexadecanoic acid => Palmitoyl-CoA. ATP + Hexadecanoic acid + CoA <=> AMP + Palmitoyl-CoA + Diphosphate (R01280, EC 6.2.1.3). Catalysed by long-chain-fatty-acid---CoA ligase: JCM16774_1466.
- Hexadecanoyl-[acp] => 3-Oxostearoyl-[acp]. Hexadecanoyl-[acp] + Malonyl-[acyl-carrier protein] <=> 3-Oxostearoyl-[acp] + Acyl-carrier protein + CO2 (R07762, EC 2.3.1.179). Catalysed by 3-oxoacyl-[acyl-carrier-protein] synthase II: JCM16774_1341.
- 3-Oxostearoyl-[acp] => (3R)-3-Hydroxyoctadecanoyl-[acyl-carrier protein]. 3-Oxostearoyl-[acp] + NADPH + H+ <=> (3R)-3-Hydroxyoctadecanoyl-[acyl-carrier protein] + NADP+ (R07763, EC 1.1.1.100). Catalysed by 3-oxoacyl-[acyl-carrier protein] reductase: JCM16774_0638.
- (3R)-3-Hydroxyoctadecanoyl-[acyl-carrier protein] => (2E)-Octadecenoyl-[acp]. (3R)-3-Hydroxyoctadecanoyl-[acyl-carrier protein] <=> (2E)-Octadecenoyl-[acp] + H2O (R07764, EC 2.3.1.-, 4.2.1.-). Catalysed by 3-hydroxyacyl-[acyl-carrier-protein] dehydratase: JCM16774_1167.

Modules complete in this genome
- beta-Oxidation, acyl-CoA synthesis (M00086)
- Fatty acid biosynthesis, initiation (M00082)
- Fatty acid biosynthesis, elongation (M00083)
